Cholesterol metabolism in Pseudomonas stutzeri ATCC 14405 CCUG 16156
Subsystem of AGORA2 Pseudomonas stutzeri ATCC 14405 CCUG 16156, a genome-scale metabolic model of Pseudomonas stutzeri ATCC 14405 CCUG 16156, version 2.01. It holds 4 reactions and 3 genes.
Reactions are grouped by the subsystem they have in other AGORA2 strains.

reaction | equation | compartment | EC | gene rule | PMID
DMATT: Dimethylallyltranstransferase | Dimethylallyl diphosphate + Isopentenyl diphosphate → Geranyl diphosphate + Diphosphate | cytoplasm | 2.5.1.1 | (PSTZOBELL_RS08770 or PSTZOBELL_RS10605) and unknown gene and PSTZOBELL_RS08770 and PSTZOBELL_RS08770 | -
GRTT: Geranyltranstransferase | Geranyl diphosphate + Isopentenyl diphosphate → Farnesyl diphosphate + Diphosphate | cytoplasm | 2.5.1.10 | PSTZOBELL_RS08770 and (PSTZOBELL_RS10605 or PSTZOBELL_RS08770) and unknown gene and PSTZOBELL_RS08770 | -
FRTT: Farnesyltranstransferase | Farnesyl diphosphate + Isopentenyl diphosphate → 2-trans,6-trans,10-trans-geranylgeranyl diphosphate(3-) + Diphosphate | cytoplasm | 2.5.1.29 | PSTZOBELL_RS08770 | -
FT: Farnesyltranstransferase (Trans, Trans, Cis-Geranylgeranyl Diphosphate-Generating) | Farnesyl diphosphate + Isopentenyl diphosphate → Diphosphate + trans,trans,cis-Geranylgeranyl diphosphate | cytoplasm | 2.5.1.- | PSTZOBELL_RS20180 | -